# Chloroalkane and chloroalkene degradation - Aeromonas hydrophila YL17
KEGG pathway ahd00625
Organism: Aeromonas hydrophila YL17 (Prokaryotes > Bacteria > other Gammaproteobacteria > Aeromonas)
Derived from the reference map by orthology, which does not show that the pathway is active here.
Class: Metabolism > Xenobiotics biodegradation and metabolism

## Reactions
Chloroacetaldehyde => Chloroacetic acid. Chloroacetaldehyde + NAD+ + H2O <=> Chloroacetic acid + NADH + H+ (R05286, EC 1.2.1.3). Catalysed by aldehyde dehydrogenase (NAD+): AI20_12750.
trans-3-Chloro-2-propene-1-ol => trans-3-Chloroallyl aldehyde. trans-3-Chloro-2-propene-1-ol + NAD+ <=> trans-3-Chloroallyl aldehyde + NADH + H+ (R05233, EC 1.1.1.1). Catalysed by S-(hydroxymethyl)glutathione dehydrogenase / alcohol dehydrogenase: AI20_18430; acetaldehyde dehydrogenase / alcohol dehydrogenase: AI20_06375; alcohol dehydrogenase: AI20_11875.
trans-3-Chloroallyl aldehyde => trans-3-Chloroacrylic acid. trans-3-Chloroallyl aldehyde + H2O <=> trans-3-Chloroacrylic acid + 2 H+ (R05237, EC 1.2.1.3). Catalysed by aldehyde dehydrogenase (NAD+): AI20_12750.
cis-3-Chloro-2-propene-1-ol => cis-3-Chloroallyl aldehyde. cis-3-Chloro-2-propene-1-ol + NAD+ <=> cis-3-Chloroallyl aldehyde + NADH + H+ (R05234, EC 1.1.1.1). Catalysed by S-(hydroxymethyl)glutathione dehydrogenase / alcohol dehydrogenase: AI20_18430; acetaldehyde dehydrogenase / alcohol dehydrogenase: AI20_06375; alcohol dehydrogenase: AI20_11875.
cis-3-Chloroallyl aldehyde => cis-3-Chloroacrylic acid. cis-3-Chloroallyl aldehyde + H2O <=> cis-3-Chloroacrylic acid + 2 H+ (R05238, EC 1.2.1.3). Catalysed by aldehyde dehydrogenase (NAD+): AI20_12750.
